Anthocyanin biosynthesis in Limosilactobacillus fermentum
Subsystem of Lactobacillus fermentum strain NCDC 400 (Tjmoutinho/Lactobacillus), a genome-scale metabolic model of Limosilactobacillus fermentum. It holds 6 reactions and 1 gene.
The model file names no subsystems; reactions are grouped by the subsystem or pathway that their identifiers have in BiGG, VMH, KEGG or MetaCyc, so a group may be only a fragment of its pathway.

1. hydroxycinnamoyl-CoA:anthocyanidin 3,5-diglucoside 5-O-glucoside-6'''-O-hydroxycinnamoyltransferase, EC 2.3.1.153
   4-Coumaroyl-CoA + Pelargonin <=> CoA + Pelargonidin 3-O-beta-D-glucoside 5-O-(6-coumaroyl-beta-D-glucoside)  (cytosol)
   Genes: 1613_._168_._peg_._1253

2. hydroxycinnamoyl-CoA:anthocyanidin 3,5-diglucoside 5-O-glucoside-6'''-O-hydroxycinnamoyltransferase, EC 2.3.1.153
   Caffeoyl-CoA + Cyanin <=> CoA + Cyanidin 3-glucoside 5-caffeoylglucoside  (cytosol)
   Genes: 1613_._168_._peg_._1253

3. hydroxycinnamoyl-CoA:anthocyanidin 3,5-diglucoside 5-O-glucoside-6'''-O-hydroxycinnamoyltransferase, EC 2.3.1.153
   Caffeoyl-CoA + Delphin <=> CoA + Delphinidin 3-glucoside 5-caffoyl-glucoside  (cytosol)
   Genes: 1613_._168_._peg_._1253

4. hydroxycinnamoyl-CoA:anthocyanidin 3,5-diglucoside 5-O-glucoside-6'''-O-hydroxycinnamoyltransferase, EC 2.3.1.153
   4-Coumaroyl-CoA + Delphin <=> CoA + Delphinidin 3-O-beta-D-glucoside 5-O-(6-coumaroyl-beta-D-glucoside)  (cytosol)
   Genes: 1613_._168_._peg_._1253

5. hydroxycinnamoyl-CoA:anthocyanidin 3,5-diglucoside 5-O-glucoside-6'''-O-hydroxycinnamoyltransferase, EC 2.3.1.153
   Caffeoyl-CoA + Pelargonin <=> CoA + Pelargonidin 3-glucoside 5-caffeoylglucoside  (cytosol)
   Genes: 1613_._168_._peg_._1253

6. hydroxycinnamoyl-CoA:anthocyanidin 3,5-diglucoside 5-O-glucoside-6'''-O-hydroxycinnamoyltransferase, EC 2.3.1.153
   4-Coumaroyl-CoA + Cyanin <=> CoA + Cyanidin 3-O-beta-D-glucoside 5-O-(6-coumaroyl-beta-D-glucoside)  (cytosol)
   Genes: 1613_._168_._peg_._1253